One subsystem of AGORA 1.03 Streptococcus agalactiae A909, a genome-scale metabolic model of Streptococcus agalactiae A909: 22 reactions and 18 genes.

1. homoserine O-trans-acetylase, EC 2.3.1.31
   Acetyl-CoA + L-homoserine ⇌ O-Acetyl-L-homoserine + CoA  (cytosol)

2. O-Acetyl-L-homoserine succinate-lyase (adding cysteine), EC 2.5.1.48
   O-Acetyl-L-homoserine + L-cysteine → acetate + L-cystathionine + H+  (cytosol)

3. cysteine synthase (Thiosulfate)
   O-Acetyl-L-serine + Reduced thioredoxin + thiosulfate(2-) ⇌ acetate + L-cysteine + H+ + Sulfite + Oxidized thioredoxin  (cytosol)
   Genes: 205921.3.peg.310

4. Cysteine Desulfhydrase, EC 4.4.1.1, 4.4.1.28, 4.4.1.8
   L-cysteine + H2O → Hydrogen sulfide + Ammonium + pyruvate  (cytosol)
   Genes: g.352.peg.553

5. cysteine synthase, EC 2.5.1.47, 2.5.1.65
   O-Acetyl-L-serine + Hydrogen sulfide → acetate + L-cysteine + H+  (cytosol)
   Genes: 205921.3.peg.310

6. O-succinylhomoserine lyase (H2S), irreversible, EC 2.5.1.-, 2.5.1.48
   Hydrogen sulfide + O-Succinyl-L-homoserine → H+ + L-homocysteine + Succinate  (cytosol)

7. Adenosylhomocysteinase
   S-Adenosyl-L-homocysteine + H2O ⇌ Adenosine + L-homocysteine  (cytosol)
   Genes: g.352.peg.839

8. homocysteine S-methyltransferase, EC 2.1.1, 2.1.1.10
   S-Adenosyl-L-methionine + L-homocysteine → S-Adenosyl-L-homocysteine + H+ + L-methionine  (cytosol)
   Genes: 205921.3.peg.1616

9. Methyltransferase
   5 Methyltetrahydropteroyltri L glutamate + S-Adenosyl-L-homocysteine + H+ ⇌ S-Adenosyl-L-methionine + Tetrahydropteroyltri L glutamate  (cytosol)
   Genes: g.352.peg.1092

10. S-adenosylhomocysteine nucleosidase reversible, EC 3.2.2.9
   S-Adenosyl-L-homocysteine + H2O ⇌ Adenine + S-Ribosyl-L-homocysteine  (cytosol)
   Genes: g.352.peg.266 and g.352.peg.266

11. ribosylhomocysteinase
   H2O + S-Ribosyl-L-homocysteine → L-homocysteine + D-ribose  (cytosol)

12. Homocysteine Methyltransferase, EC 2.1.1.10
   L-homocysteine + S-Methyl-L-methionine → H+ + 2 L-methionine  (cytosol)
   Genes: g.352.peg.213

13. Methionine Adenosyltransferase, EC 2.5.1.6
   ATP + H2O + L-methionine → S-Adenosyl-L-methionine + phosphate + Diphosphate  (cytosol)
   Genes: g.352.peg.1456 or g.352.peg.1397

14. Methionine Synthase, EC 2.1.1.13
   5-Methyltetrahydrofolate + L-homocysteine → H+ + L-methionine + 5,6,7,8-Tetrahydrofolate  (cytosol)

15. 5 methyltetrahydropteroyltriglutamate homocysteine S methyltransferase
   5 Methyltetrahydropteroyltri L glutamate + L-homocysteine → L-methionine + Tetrahydropteroyltri L glutamate  (cytosol)
   Genes: 205921.3.peg.1152

16. S-ribosylhomocysteine cleavage enzyme, EC 4.4.1.21
   S-Ribosyl-L-homocysteine → 4,5-dihydroxy-2,3-pentanedione + L-homocysteine  (cytosol)
   Genes: g.352.peg.1090

17. O-succinylhomoserine lyase (elimination), reversible, EC 2.5.1.48, 4.2.99.9, 4.3.1
   H2O + O-Succinyl-L-homoserine ⇌ 2-Oxobutanoate + H+ + Ammonium + Succinate  (cytosol)

18. cystathionine b-lyase, EC 4.4.1.8
   L-cystathionine + H2O → L-homocysteine + Ammonium + pyruvate  (cytosol)
   Genes: 205921.3.peg.1579

19. 3-Mercaptolactate:NAD+ Oxidoreductase
   3-Mercaptolactate + NAD+ ⇌ H+ + 3-mercaptopyruvate + NADH  (cytosol)
   Genes: g.352.peg.2030 or g.352.peg.26

20. 3-Mercaptopyruvate Sulfurtransferase, EC 2.8.1.2
   hydrogen cyanide + 3-mercaptopyruvate → H+ + pyruvate + thiocyanate  (cytosol)
   Genes: g.352.peg.1589

21. Serine acetyltransferase (EC 2.3.1.30)
   Acetyl-CoA + L-serine → O-Acetyl-L-serine + CoA  (cytosol)
   Genes: 205921.3.peg.208

22. L-Serine Ammonia-Lyase Ec:4.3.1.17
   L-serine → Ammonium + pyruvate  (cytosol)
   Genes: g.352.peg.1869 and g.352.peg.1300

Subsystem: Methionine and cysteine metabolism